One subsystem of AGORA2 Salmonella enterica subsp enterica serovar Enteritidis str CDC 2010K 1457, a genome-scale metabolic model of Salmonella enterica subsp enterica serovar Enteritidis str CDC 2010K 1457, version 2.01: 23 reactions and 32 genes.

1. aldehyde dehydrogenase (aminoacetaldehyde, nad[c]), EC 1.2.1.3
   Aminoacetaldehyde + Water + Nicotinamide adenine dinucleotide <=> Glycine + 2 proton + Nicotinamide adenine dinucleotide - reduced  (cytosol)
   Genes: SEEE1457_RS43820

2. 2-Oxogluterate synthase, EC 1.2.4.2, 1.8.1.4, 2.3.1.61
   Carbon dioxide + Nicotinamide adenine dinucleotide - reduced + Succinyl-CoA => 2-Oxoglutarate + Coenzyme A + Nicotinamide adenine dinucleotide  (cytosol)
   Genes: SEEE1457_RS26390 or SEEE1457_RS26395

3. alcohol dehydrogenase (glycerol), EC 1.1.1.1
   D-Glyceraldehyde + proton + Nicotinamide adenine dinucleotide - reduced <=> Glycerol + Nicotinamide adenine dinucleotide  (cytosol)
   Genes: SEEE1457_RS34170 or SEEE1457_RS42385 or SEEE1457_RS35165

4. Lactaldehyde Dehydrogenase, EC 1.2.1.22
   Water + (S)-lactaldehyde + Nicotinamide adenine dinucleotide => 2 proton + L-lactate + Nicotinamide adenine dinucleotide - reduced  (cytosol)
   Genes: SEEE1457_RS40275 or SEEE1457_RS40825

5. L-Lactate dehydrogenase, irreversible
   2 Ferricytochrome c + L-lactate => 2 Ferrocytochrome C + 2 proton + Pyruvate  (cytosol)
   Genes: SEEE1457_RS31315

6. D-Lactate Dehydrogenase, EC 1.1.1.28
   D-lactate + Nicotinamide adenine dinucleotide <=> proton + Nicotinamide adenine dinucleotide - reduced + Pyruvate  (cytosol)
   Genes: SEEE1457_RS38300 or SEEE1457_RS34765

7. pyruvate formate lyase, EC 2.3.1.54
   Coenzyme A + Pyruvate => Acetyl-CoA + Formate  (cytosol)
   Genes: (SEEE1457_RS32180 or SEEE1457_RS25805 or SEEE1457_RS40465 or SEEE1457_RS25325) or (SEEE1457_RS25800 or SEEE1457_RS40460 or SEEE1457_RS32170)

8. acetaldehyde dehydrogenase (acetylating), EC 1.2.1.10
   Acetaldehyde + Coenzyme A + Nicotinamide adenine dinucleotide <=> Acetyl-CoA + proton + Nicotinamide adenine dinucleotide - reduced  (cytosol)
   Genes: SEEE1457_RS34170 or SEEE1457_RS27780

9. Acetyl-CoA:carbon-dioxide ligase (ADP-forming), EC 6.4.1.2
   Acetyl-CoA + Carboxybiotin-carboxyl-carrier protein => Holocarboxylase (biotin covalent bound to Lys residue of apoC) + Malonyl-CoA  (cytosol)
   Genes: SEEE1457_RS26635 and SEEE1457_RS28295

10. phosphotransacetylase, EC 2.3.1.8
   Acetyl-CoA + hydrogenphosphate <=> Acetyl phosphate + Coenzyme A  (cytosol)
   Genes: SEEE1457_RS28440

11. acetate kinase, EC 2.7.2.1
   Acetate + ATP <=> Acetyl phosphate + ADP  (cytosol)
   Genes: SEEE1457_RS25320 or SEEE1457_RS28445

12. acylphosphatase (2), EC 3.6.1.7
   Acetyl phosphate + Water => Acetate + proton + hydrogenphosphate  (cytosol)
   Genes: SEEE1457_RS32520

13. pyruvate oxidase, EC 1.2.2.2
   Water + Pyruvate + Ubiquinone-8 => Acetate + Carbon dioxide + Ubiquinol-8  (cytosol)
   Genes: SEEE1457_RS25540

14. pyruvate decarboxylase, EC 4.1.1.1
   proton + Pyruvate => Acetaldehyde + Carbon dioxide  (cytosol)
   Genes: SEEE1457_RS28075

15. L-Lactate dehydrogenase (ubiquinone), EC 1.1.2.3
   L-lactate + Ubiquinone-8 => Pyruvate + Ubiquinol-8  (cytosol)
   Genes: SEEE1457_RS31315

16. L-Lactate dehydrogenase (menaquinone), EC 1.1.2.3
   L-lactate + Menaquinone 8 => Menaquinol 8 + Pyruvate  (cytosol)
   Genes: SEEE1457_RS31315

17. Malic Enzyme (NADP), EC 1.1.1.40
   L-malate + Nicotinamide adenine dinucleotide phosphate => Carbon dioxide + Nicotinamide adenine dinucleotide phosphate - reduced + Pyruvate  (cytosol)
   Genes: SEEE1457_RS27740

18. Methylglyoxal Synthase, EC 4.2.3.3
   Dihydroxyacetone phosphate => methylglyoxal + hydrogenphosphate  (cytosol)
   Genes: SEEE1457_RS32485

19. Lactoylglutathione Lyase, EC 4.4.1.5
   Reduced glutathione + methylglyoxal => (R)-S-lactoylglutathionate(1-)  (cytosol)
   Genes: SEEE1457_RS35800

20. Hydroxyacylglutathione Hydrolase, EC 3.1.2.6
   Water + (R)-S-lactoylglutathionate(1-) => Reduced glutathione + proton + D-lactate  (cytosol)
   Genes: SEEE1457_RS28880

21. D-Lactate dehydrogenase irreversible, EC 1.1.2.4, 1.1.2.5
   2 Ferricytochrome c + D-lactate => 2 Ferrocytochrome C + 2 proton + Pyruvate  (cytosol)
   Genes: SEEE1457_RS38300 or SEEE1457_RS34765

22. D-lactate dehydrogenase, EC 1.1.2.4
   D-lactate + Ubiquinone-8 => Pyruvate + Ubiquinol-8  (cytosol)
   Genes: SEEE1457_RS38300 or SEEE1457_RS34765

23. phosphoenolpyruvate carboxylase, reversible, EC 4.1.1.31
   proton + Oxaloacetate + hydrogenphosphate <=> Carbon dioxide + Water + Phosphoenolpyruvate  (cytosol)
   Genes: SEEE1457_RS40440

Subsystem: Pyruvate metabolism